Exopolysaccharide biosynthesis - Enterobacter hormaechei subsp. xiangfangensis
KEGG pathway exf00543
Organism: Enterobacter hormaechei subsp. xiangfangensis (Prokaryotes > Bacteria > Enterobacteria > Enterobacter)
The steps and any description are KEGG's general ones. This genome's genes are matched to them by orthology.
Class: Metabolism > Glycan biosynthesis and metabolism

[Genes]
- BFV63_14285: undecaprenyl-phosphate glucose phosphotransferase [K03606; EC 2.7.8.31]
- BFV63_14300: colanic acid biosynthesis glycosyltransferase WcaI [K03208]
- BFV63_14320: colanic acid biosynthesis acetyltransferase WcaF [K03818; EC 2.3.1.-]
- BFV63_14325: colanic acid biosynthesis glycosyltransferase WcaE [K13683; EC 2.4.-.-]
- BFV63_14335: colanic acid biosynthesis glycosyltransferase WcaC [K13684; EC 2.4.-.-]
- BFV63_14340: colanic acid biosynthesis acetyltransferase WcaB [K03819; EC 2.3.1.-]
- BFV63_14345: colanic acid biosynthesis glycosyltransferase WcaA [K25875]
- BFV63_14270: colanic acid biosynthesis glycosyltransferase WcaL [K16703; EC 2.4.-.-]
- BFV63_14275: colanic acid biosynthesis pyruvyl transferase WcaK [K16710]
- BFV63_00810: undecaprenyl-phosphate alpha-N-acetylglucosaminyl 1-phosphate transferase [K02851; EC 2.7.8.33, 2.7.8.35]
- BFV63_00855: lipopolysaccharide N-acetylmannosaminouronosyltransferase [K02852; EC 2.4.1.180]
- BFV63_00845: 4-alpha-L-fucosyltransferase [K12582; EC 2.4.1.325]
- BFV63_18595: poly-beta-1,6 N-acetyl-D-glucosamine synthase [K11936; EC 2.4.1.-]
- BFV63_18600: poly-beta-1,6-N-acetyl-D-glucosamine biosynthesis protein PgaD [K11937]
- BFV63_00775: serine O-acetyltransferase [K00640; EC 2.3.1.30]
